Pathway: Nitrogen cycle - Enterococcus avium
KEGG pathway eav01310
Organism: Enterococcus avium (Prokaryotes > Bacteria > Bacilli > Enterococcus)
Genes are placed on KEGG's reference pathway by orthology. The organism may not use every step.
Class: Pathway map

Reactions:
Nitrite => Ammonia. Ammonia + 3 NAD+ + 2 H2O <=> Nitrite + 3 NADH + 3 H+ (R00787, EC 1.7.1.4). Catalysed by nitrite reductase [NAD(P)H] small subunit: EH197_12725; nitrite reductase [NAD(P)H] large subunit: EH197_12720.
